Cardiolipin Biosynthesis CL(14:1(11Z)/15:1(9Z)/16:1(11Z)/25:0) (SMP0009074, PW009932)

Organism: Saccharomyces cerevisiae
Category: Metabolite Pathway / Metabolic

Reactions and transport:
1. Hydrogen Ion + Glycerone phosphate + NADPH => NADP + Glycerol 3-phosphate
2. (2E)-Hexadecenoyl-CoA + Glycerol 3-phosphate => Coenzyme A + 1-palmitoylglycerol 3-phosphate; catalyst: Glycerol-3-phosphate O-acyltransferase (GPT2, SCT1)
3. Palmityl-CoA + 1-palmitoylglycerol 3-phosphate => Coenzyme A + PA(14:1(11Z)/15:1(9Z)); catalyst: oleoyl-CoA: lysophosphatidate acyltransferase (LOA1, ALE1, TGL4, SLC1, TGL5)
4. Transport: PA(14:1(11Z)/15:1(9Z)) [Mitochondrial Outer Membrane] => PA(14:1(11Z)/15:1(9Z)) [Inner Membrane]; transporter: Ups1/Mdm35p heterodimer (UPS1, MDM35)
5. Transport: PA(14:1(11Z)/15:1(9Z)) [Endoplasmic Reticulum] => PA(14:1(11Z)/15:1(9Z)) [Mitochondrial Outer Membrane]; transporter: ERMES COMPLEX (MMM1, MDM12, MDM10, MDM34)
6. PA(14:1(11Z)/15:1(9Z)) + Cytidine triphosphate + Hydrogen Ion => CDP-DG(14:1(11Z)/15:1(9Z)) + Pyrophosphate; catalyst: Phosphatidate cytidylyltransferase (CDS1, TAM41); EC 2.7.7.41
7. CDP-DG(14:1(11Z)/15:1(9Z)) + Glycerol 3-phosphate => Cytidine monophosphate + PGP(16:0/16:0) + Hydrogen Ion; catalyst: CDP-diacylglycerol--glycerol-3-phosphate 3-phosphatidyltransferase (PGS1); EC 2.7.8.5
8. Water + PGP(16:0/16:0) => PG(16:0/16:0) + Phosphate; catalyst: Phosphatidylglycerophosphatase GEP4, mitochondrial (GEP4); EC 3.1.3.27
9. PG(16:0/16:0) + CDP-DG(16:1(11Z)/25:0) => Cytidine monophosphate + Hydrogen Ion + CL(14:1(11Z)/15:1(9Z)/16:1(11Z)/25:0); catalyst: Cardiolipin synthase (CMP-forming) (CRD1); EC 2.7.8.41
10. CL(14:1(11Z)/15:1(9Z)/16:1(11Z)/25:0) => CL(14:1(11Z)/15:1(9Z)/16:1(11Z)/25:0) (the change is not specified)
11. CL(14:1(11Z)/15:1(9Z)/16:1(11Z)/25:0) => 1-MLCL(0:0/16:0/16:0/16:0); catalyst: lipase Cldp1 (CENPK1137D_3078)
12. 1-MLCL(0:0/16:0/16:0/16:0) => 2-MLCL(16:0/16:0/16:0/0:0)
13. 2-MLCL(16:0/16:0/16:0/0:0) => 2-MLCL(16:0/16:0/16:0/0:0) (the change is not specified)
14. 2-MLCL(16:0/16:0/16:0/0:0) => CL(14:1(11Z)/15:1(9Z)/16:1(11Z)/25:0); catalyst: transacylase Taz1p (CENPK1137D_1833)

Proteins:
Glycerol-3-phosphate O-acyltransferase 2 (GPT2, P36148); Glycerol-3-phosphate O-acyltransferase 1 (SCT1, P32784); acyl-CoA:lyso-phospholipid acyltransferase (ALE1, Q08548); Probable 1-acyl-sn-glycerol-3-phosphate acyltransferase (SLC1, P33333); Lipase 4 (TGL4, P36165); Lysophosphatidic acid:oleoyl-CoA acyltransferase 1 (LOA1, Q06508); Lipase 5 (TGL5, Q12043); CDP-diacylglycerol--glycerol-3-phosphate 3-phosphatidyltransferase (PGS1, P25578); Phosphatidate cytidylyltransferase, mitochondrial (TAM41, P53230); Phosphatidylglycerophosphatase GEP4, mitochondrial (GEP4, P38812); Protein UPS1, mitochondrial (UPS1, Q05776); Mitochondrial distribution and morphology protein 34 (MDM34, P53083); Phosphatidate cytidylyltransferase (CDS1, P38221); Mitochondrial distribution and morphology protein 35 (MDM35, O60200); Maintenance of mitochondrial morphology protein 1 (MMM1, P41800); Mitochondrial distribution and morphology protein 10 (MDM10, P18409); Mitochondrial distribution and morphology protein 12 (MDM12, Q92328); Cardiolipin synthase (CMP-forming) (CRD1, Q07560); lipase Cldp1 (CENPK1137D_3078, N1P9W4); transacylase Taz1p (CENPK1137D_1833, N1NWI7)

Metabolites:
(2E)-Hexadecenoyl-CoA; 1-MLCL(0:0/16:0/16:0/16:0); 1-palmitoylglycerol 3-phosphate; 2-MLCL(16:0/16:0/16:0/0:0); CDP-DG(14:1(11Z)/15:1(9Z)); CDP-DG(16:1(11Z)/25:0); CL(14:1(11Z)/15:1(9Z)/16:1(11Z)/25:0); Coenzyme A; Cytidine monophosphate; Cytidine triphosphate; Glycerol 3-phosphate; Glycerone phosphate; Hydrogen Ion; NADP; NADPH; PA(14:1(11Z)/15:1(9Z)); PG(16:0/16:0); PGP(16:0/16:0); Palmityl-CoA; Phosphate; Pyrophosphate; Water

Summary:
The biosynthesis of cardiolipin (CL) begins in the endoplasmic reticulum. Glycerone phosphate interacts with an NADPH resulting in the release of NADP and glycerol 3-phosphate. Glycerol 3-phosphate reacts with glycerol-3-phosphate O-acyltransferase resulting in the release of 1-acyl-sn-glycerol 3-phosphate (lysophosphatidic acid or LysoPA). The resulting compound reacts with an acyl-CoA via lysophosphatidate acyltransferase, resulting in the release of a phosphatidic acid (PA or 1,2-diacyl-sn-glycerol 3-phosphate). Phosphatidic acid is transported to the mitochondrial outer membrane. Once in, it gets transported into the mitochondrial inner membrane. The phosphatidic acid reacts with cytidine triphosphate through a phosphatidate cytidyltransferase resulting in the release of a CDP-diacylglycerol (CDP-DG). The resulting compound reacts with a glycerol 3-phosphate through a CDP-diacylglycerol-glycerol-3-phosphate 3-phosphatidyltransferase resulting in the release of cytidine monophosphate and phosphatidylglycerophosphate (PGP). PGP reacts with phosphatidylglycerophosphatase GEP4 resulting in the release of phosphatidylglycerol (PG). PG reacts with a CDP-DG through a cardiolipin synthase resulting in the release of CL and cytidine monophosphate. Cardiolipin remodelling begins with the removal of an acyl chain to form 1-monolysocardiolipin (1-MLCL) via the lipase Cld1p. This is followed by the enzyme Taz1p transferring an acyl chain from a phospholipid (e.g. phosphatidylcholine) to reform cardiolipin.

References:
PMID 8196651, PMID 7961476, PMID 15210723, PMID 7476212, PMID 8789261, PMID 9169874, PMID 11544256, PMID 8196765, PMID 24374639, PMID 7608137, PMID 1332308, PMID 8972579, PMID 8203164